1287303.0 (lanl/friendlyNets): Cysteine and methionine metabolism
Organism: Mesorhizobium sp. LSHC432A00
24 reactions and 28 genes.
The model file names no subsystems; reactions are grouped by the subsystem or pathway that their identifiers have in BiGG, VMH, KEGG or MetaCyc, so a group may be only a fragment of its pathway.

reaction | equation | compartment | EC | gene rule | PMID
acetyl-CoA:L-serine O-acetyltransferase | Acetyl-CoA + L-Serine → CoA + O-Acetyl-L-serine | cytosol | 2.3.1.30 | ESX33067.1 | -
O3-acetyl-L-serine:hydrogen-sulfide 2-amino-2-carboxyethyltransferase | H2S + O-Acetyl-L-serine → Acetate + L-Cysteine | cytosol | 2.5.1.47, 2.5.1.65 | ESX39127.1 or ESX30694.1 | -
O-Acetyl-L-homoserine succinate-lyase (adding cysteine) | L-Cysteine + O-Acetyl-L-homoserine ⇌ Acetate + H+ + Cystathionine | cytosol | 2.5.1.48 | ESX38754.1 | -
RXN-721 | L-Cysteine + O-Acetyl-L-homoserine ⇌ Acetate + H+ + (2R)-2-azaniumyl-4-{[(2R)-2-azaniumyl-2-carboxylatoethyl]sulfanyl}butanoate | cytosol | - | ESX38754.1 | -
O-Succinyl-L-homoserine succinate-lyase (adding cysteine) | L-Cysteine + O-Succinyl-L-homoserine ⇌ Succinate + H+ + (2R)-2-azaniumyl-4-{[(2R)-2-azaniumyl-2-carboxylatoethyl]sulfanyl}butanoate | cytosol | 2.5.1.48, 4.2.99.9 | ESX37501.1 or ESX33395.1 or ESX38754.1 | -
L-Cysteine hydrogen-sulfide-lyase (deaminating; pyruvate-forming) | H2O + L-Cysteine → NH3 + Pyruvate + H+ + H2S | cytosol | 4.1.99.1, 4.4.1.1, 4.4.1.28 | ESX30726.1 or ESX38584.1 | -
O4-succinyl-L-homoserine:hydrogen sulfide S-(3-amino-3-carboxypropyl)transferase | O-Succinyl-L-homoserine + H2S → Succinate + Homocysteine | cytosol | 2.5.1.-, 2.5.1.48 | ESX37501.1 or ESX33395.1 or ESX38754.1 | -
5-Methyltetrahydrofolate:L-homocysteine S-methyltransferase | Homocysteine + 5-Methyltetrahydrofolate ⇌ L-Methionine + Tetrahydrofolate | cytosol | 2.1.1.13 | ESX36443.1 | -
ATP:L-methionine S-adenosyltransferase | H2O + ATP + L-Methionine → Phosphate + PPi + S-Adenosyl-L-methionine + H+ | cytosol | 2.5.1.6 | ESX37419.1 | -
L-methionine:oxidized-thioredoxin S-oxidoreductase | H2O + L-Methionine + trdox ⇌ L-Methionine S-oxide + trdrd | cytosol | 1.8.4.13, 1.8.4.14 | ESX36811.1 or ESX33867.1 or ESX34022.1 | -
O-acetyl-L-homoserine acetate-lyase (L-homocysteine forming) | O-Acetyl-L-homoserine + H2S2O3 + trdrd → Acetate + H+ + Sulfite + Homocysteine + trdox | cytosol | - | ESX37501.1 or ESX33395.1 | -
S-Adenosyl-L-homocysteine hydrolase | H2O + S-Adenosyl-homocysteine ⇌ Homocysteine + Adenosine | cytosol | 3.3.1.1 | ESX36945.1 | -
L-methionine methanethiol-lyase (deaminating;2-oxobutanoate-forming) | H2O + L-Methionine ⇌ MTTL + NH3 + 2-Oxobutyrate | cytosol | 4.4.1.11 | ESX38616.1 | -
O-acetyl-L-homoserine:hydrogen sulfide S-(3-amino-3-carboxypropyl)transferase | H2S + O-Acetyl-L-homoserine → Acetate + Homocysteine | cytosol | 2.5.1.49, 4.2.99.10 | ESX37501.1 or ESX33395.1 | -
L-Cysteine:2-oxoglutarate aminotransferase | 2-Oxoglutarate + L-Cysteine ⇌ Mercaptopyruvate + L-Glutamate | cytosol | 2.6.1.1, 2.6.1.3 | ESX33213.1 or ESX38674.1 or ESX35151.1 or ESX34907.1 or ESX39004.1 or ESX37360.1 or ESX30954.1 | -
L-cysteine:NAD+ oxidoreductase | NAD + 2 L-Cysteine → NADH + H+ + L-Cystine | cytosol | 1.8.1.6 | - | -
S-Adenosyl-L-homocysteine homocysteinylribohydrolase | H2O + S-Adenosyl-homocysteine ⇌ S-Ribosylhomocysteine + Adenine | cytosol | 3.2.2.9 | ESX37650.1 | -
Methylthioadenosine methylthioribohydrolase | 5-Methylthioadenosine + H2O ⇌ Adenine + 5-Methylthio-D-ribose | cytosol | 3.2.2.16, 3.2.2.9 | ESX37650.1 and ESX37650.1 | -
S-methyl-5'-thioadenosine:phosphate S-methyl-5-thio-alpha-D-ribosyl-transferase | Phosphate + 5-Methylthioadenosine ⇌ Adenine + methylthioribose-1-phosphate | cytosol | 2.4.2.28 | ESX37055.1 | -
5-Methylthio-5-deoxy-D-ribose-1-phosphate ketol-isomerase | methylthioribose-1-phosphate ⇌ methylthioribulose-1-phosphate | cytosol | 5.3.1.23 | ESX34753.1 | -
ATP:S5-methyl-5-thio-D-ribose 1-phosphotransferase | ATP + 5-Methylthio-D-ribose → ADP + H+ + methylthioribose-1-phosphate | cytosol | 2.7.1.100 | ESX34752.1 | -
O-Succinyl-L-homoserine succinate-lyase (deaminating; 2-oxobutanoate-forming) | H2O + O-Succinyl-L-homoserine → NH3 + Succinate + H+ + 2-Oxobutyrate | cytosol | 2.5.1.48, 4.3.1.- | ESX38754.1 | -
Acetyl-CoA:L-homoserine O-acetyltransferase | Acetyl-CoA + L-Homoserine → CoA + O-Acetyl-L-homoserine | cytosol | 2.3.1.31 | ESX39752.1 | -
S-Adenosylmethioninamine:putrescine 3-aminopropyltransferase | S-Adenosylmethioninamine + Putrescine → H+ + 5-Methylthioadenosine + Spermidine | cytosol | 2.5.1.16 | ESX39766.1 | -